Organism: Mus musculus
Category: Metabolite Pathway / Metabolic
Propagated by homology from PW020816

## Description
A triglyceride (TG, triacylglycerol, TAG, or triacylglyceride) is an ester derived from glycerol and three fatty acids. Triglycerides are the main constituents of body fat in humans and other animals, as well as vegetable fat. They are also present in the blood to enable the bidirectional transference of adipose fat and blood glucose from the liver, and are a major component of human skin oils. (Wikipedia) De novo biosynthesis of triglycerides is also known as the phosphatidic acid pathway, and it is mainly associated with the liver and adipose tissue. All membrane-localized enzymes are coloured dark green in the image. First, dihydroxyacetone phosphate (or glycerone phosphate) from glycolysis is used by the cytosolic enzyme glycerol-3-phosphate dehydrogenase [NAD(+)] to synthesize sn-glycerol 3-phosphate. Second, the mitochondrial outer membrane enzyme glycerol-3-phosphate acyltransferase esterifies an acyl-group to the sn-1 position of sn-glycerol 3-phosphate to form 1-acyl-sn-glycerol 3-phosphate (lysophosphatidic acid or LPA). The next three steps are localized to the endoplasmic reticulum membrane. The enzyme 1-acyl-sn-glycerol-3-phosphate acyltransferase converts LPA into phosphatidic acid (1,2-diacyl-sn-glycerol 3-phosphate) by esterifying an acyl-group to the sn-2 position of the glycerol backbone. Next, magnesium-dependent phosphatidate phosphatase catalyzes the conversion of phosphatidic acid into diacylglycerol. Last, the enzyme diacylglycerol O-acyltransferase synthesizes triacylglycerol from diacylglycerol and a fatty acyl-CoA.

## Reactions among these elements
1. Dihydroxyacetone phosphate + NADH => Glycerol 3-phosphate + NAD; catalyst: Glycerol-3-phosphate dehydrogenase [NAD(+)], cytoplasmic (Gpd1)
2. Docosanoyl-CoA + Glycerol 3-phosphate => Coenzyme A + LysoPA(22:0/0:0); catalyst: Glycerol-3-phosphate acyltransferase (Gpam)
3. LysoPA(22:0/0:0) + α-Linolenoyl-CoA => Coenzyme A + PA(22:0/18:3(9Z,12Z,15Z)); catalyst: 1-Acyl-sn-glycerol-3-phosphate acyltransferase
4. PA(22:0/18:3(9Z,12Z,15Z)) + Water => DG(22:0/18:3(9Z,12Z,15Z)/0:0) + Phosphate; catalyst: Phosphatidate phosphatase
5. DG(22:0/18:3(9Z,12Z,15Z)/0:0) + Tetracosanoyl-CoA   => TG(22:0/18:3(9Z,12Z,15Z)/24:0) + Coenzyme A; catalyst: Diacylglycerol O-acyltransferase

## Proteins
Glycerol-3-phosphate dehydrogenase [NAD(+)], cytoplasmic (Gpd1, P13707); Glycerol-3-phosphate dehydrogenase [NAD(+)], cytoplasmic (Gpd1, Q5DTS5); Glycerol-3-phosphate acyltransferase; 1-acyl-sn-glycerol-3-phosphate acyltransferase

## Genes in the diagram
Gpam, Agpat1, Lpin1, Dgat1

## Metabolites
Coenzyme A; DG(22:0/18:3(9Z,12Z,15Z)/0:0); Dihydroxyacetone phosphate; Docosanoyl-CoA; Glycerol 3-phosphate; Hydrogen Ion; LysoPA(22:0/0:0); NAD; NADH; PA(22:0/18:3(9Z,12Z,15Z)); Phosphate; Tetracosanoyl-CoA  ; TG(22:0/18:3(9Z,12Z,15Z)/24:0); Water; α-Linolenoyl-CoA

## References
PMID 3027100, PMID 3755721, PMID 3015943, PMID 1721057, PMID 16682971, PMID 16141072, PMID 9299423, PMID 14656967, PMID 15367102, PMID 11792863, PMID 11138012, PMID 9789033

Pathway: De Novo Triacylglycerol Biosynthesis TG(22:0/18:3(9Z,12Z,15Z)/24:0) (SMP0134305, PW135973)